biotin biosynthesis I in Peptacetobacter hiranonis
Subsystem of 89152.0 (lanl/friendlyNets), a genome-scale metabolic model of Peptacetobacter hiranonis. It holds 9 reactions and 3 genes.
The model file names no subsystems; reactions are grouped by the subsystem or pathway that their identifiers have in BiGG, VMH, KEGG or MetaCyc, so a group may be only a fragment of its pathway.

1. rxn41452_c0, EC 2.1.1.197
   S-Adenosyl-L-methionine + Malonyl-acyl-carrierprotein- => S-Adenosyl-homocysteine + Malonyl-acp-methyl-ester  (cytosol)

2. 3-oxo-glutaryl-[acp] methyl ester synthase (rxn47768_c0)
   Malonyl-acp-methyl-ester + Malonyl-acyl-carrierprotein- <=> CO2 + ACP + 3-Ketoglutaryl-ACP-methyl-ester  (cytosol)
   Genes: fabF

3. 3-oxo-glutaryl-[acp] methyl ester reductase (rxn21857_c0), EC 1.1.1.100
   3-Ketoglutaryl-ACP-methyl-ester + NADPH + H+ <=> 3-Hydroxyglutaryl-ACP-methyl-ester + NADP  (cytosol)
   Genes: fabG

4. RXN-11477 (rxn21858_c0), EC 4.2.1.59
   3-Hydroxyglutaryl-ACP-methyl-ester => Enoylglutaryl-ACP-methyl-esters + H2O  (cytosol)
   Genes: fabZ

5. RXN-11478 (rxn21859_c0), EC 1.3.1.10
   NADPH + H+ + Enoylglutaryl-ACP-methyl-esters => Glutaryl-ACP-methyl-esters + NADP  (cytosol)

6. RXN-11479 (rxn21860_c0), EC 2.3.1.41
   Malonyl-acyl-carrierprotein- + Glutaryl-ACP-methyl-esters => CO2 + ACP + 3-Ketopimeloyl-ACP-methyl-esters  (cytosol)

7. 3-oxo-pimeloyl-[acp] methyl ester reductase (rxn21861_c0), EC 1.1.1.100
   3-Ketopimeloyl-ACP-methyl-esters + NADPH + H+ <=> NADP + 3-hydroxypimeloyl-ACP-methyl-esters  (cytosol)
   Genes: fabG

8. RXN-11481 (rxn21862_c0), EC 4.2.1.59
   3-hydroxypimeloyl-ACP-methyl-esters => Enoylpimeloyl-ACP-methyl-esters + H2O  (cytosol)
   Genes: fabZ

9. RXN-11482 (rxn21863_c0), EC 1.3.1.10
   NADPH + H+ + Enoylpimeloyl-ACP-methyl-esters => NADP + O-[S-(6-methoxycarbonylhexanoyl)pantetheine-4'-phosphoryl]-L-serine(1-) residue  (cytosol)

Genes: fabG, fabZ, fabF